A KEGG organism pathway
Organism: Brucella suis ATCC 23445 (Prokaryotes > Bacteria > Alphaproteobacteria > Brucella)
Projected from a reference pathway through KEGG orthologs, so not all of it need apply to this organism.

## Reactions
* UDP-N-acetyl-alpha-D-glucosamine => UDP-N-acetyl-3-(1-carboxyvinyl)-D-glucosamine. Phosphoenolpyruvate + UDP-N-acetyl-alpha-D-glucosamine <=> UDP-N-acetyl-3-(1-carboxyvinyl)-D-glucosamine + Orthophosphate (R00660, EC 2.5.1.7). Catalysed by UDP-N-acetylglucosamine 1-carboxyvinyltransferase: murA (BSUIS_A0277).
* UDP-N-acetyl-3-(1-carboxyvinyl)-D-glucosamine => UDP-N-acetylmuramate. UDP-N-acetylmuramate + NAD+ <=> UDP-N-acetyl-3-(1-carboxyvinyl)-D-glucosamine + NADH + H+ (R03191, EC 1.3.1.98). Catalysed by UDP-N-acetylmuramate dehydrogenase: murB (BSUIS_A1481).
* UDP-N-acetylmuramate => UDP-N-acetylmuramoyl-L-alanine. ATP + UDP-N-acetylmuramate + L-Alanine <=> ADP + Orthophosphate + UDP-N-acetylmuramoyl-L-alanine (R03193, EC 6.3.2.8). Catalysed by UDP-N-acetylmuramate--alanine ligase: murC (BSUIS_A1482).
* UDP-N-acetylmuramoyl-L-alanine => UDP-N-acetylmuramoyl-L-alanyl-D-glutamate. ATP + UDP-N-acetylmuramoyl-L-alanine + D-Glutamate <=> ADP + Orthophosphate + UDP-N-acetylmuramoyl-L-alanyl-D-glutamate (R02783, EC 6.3.2.9). Catalysed by UDP-N-acetylmuramoylalanine--D-glutamate ligase: murD (BSUIS_A1485).
* UDP-N-acetylmuramoyl-L-alanyl-gamma-D-glutamyl-L-lysine + D-Alanyl-D-alanine => UDPMurNAc(oyl-L-Ala-D-gamma-Glu-L-Lys-D-Ala-D-Ala). ATP + UDP-N-acetylmuramoyl-L-alanyl-gamma-D-glutamyl-L-lysine + D-Alanyl-D-alanine <=> ADP + Orthophosphate + UDPMurNAc(oyl-L-Ala-D-gamma-Glu-L-Lys-D-Ala-D-Ala) (R04573, EC 6.3.2.10). Catalysed by UDP-N-acetylmuramoyl-tripeptide--D-alanyl-D-alanine ligase: murF (BSUIS_A1487).
* UDPMurNAc(oyl-L-Ala-D-gamma-Glu-L-Lys-D-Ala-D-Ala) + di-trans,poly-cis-Undecaprenyl phosphate => MurAc(oyl-L-Ala-D-gamma-Glu-L-Lys-D-Ala-D-Ala)-diphospho-undecaprenol. UDPMurNAc(oyl-L-Ala-D-gamma-Glu-L-Lys-D-Ala-D-Ala) + di-trans,poly-cis-Undecaprenyl phosphate <=> UMP + MurAc(oyl-L-Ala-D-gamma-Glu-L-Lys-D-Ala-D-Ala)-diphospho-undecaprenol (R05629, EC 2.7.8.13). Catalysed by phospho-N-acetylmuramoyl-pentapeptide-transferase: mraY (BSUIS_A1486).
* MurAc(oyl-L-Ala-D-gamma-Glu-L-Lys-D-Ala-D-Ala)-diphospho-undecaprenol => Undecaprenyl-diphospho-N-acetylmuramoyl-(N-acetylglucosamine)-L-alanyl-gamma-D-glutamyl-L-lysyl-D-alanyl-D-alanine. MurAc(oyl-L-Ala-D-gamma-Glu-L-Lys-D-Ala-D-Ala)-diphospho-undecaprenol + UDP-N-acetyl-alpha-D-glucosamine <=> Undecaprenyl-diphospho-N-acetylmuramoyl-(N-acetylglucosamine)-L-alanyl-gamma-D-glutamyl-L-lysyl-D-alanyl-D-alanine + UDP (R05662, EC 2.4.1.227). Catalysed by UDP-N-acetylglucosamine--N-acetylmuramyl-(pentapeptide) pyrophosphoryl-undecaprenol N-acetylglucosamine transferase: murG (BSUIS_A1483).
* UDP-N-acetylmuramoyl-L-alanyl-D-glutamate => UDP-N-acetylmuramoyl-L-alanyl-gamma-D-glutamyl-meso-2,6-diaminopimelate. ATP + UDP-N-acetylmuramoyl-L-alanyl-D-glutamate + meso-2,6-Diaminoheptanedioate <=> ADP + Orthophosphate + UDP-N-acetylmuramoyl-L-alanyl-gamma-D-glutamyl-meso-2,6-diaminopimelate (R02788, EC 6.3.2.13). Catalysed by UDP-N-acetylmuramoyl-L-alanyl-D-glutamate--2,6-diaminopimelate ligase: murE (BSUIS_A1488).
* UDP-N-acetylmuramoyl-L-alanyl-gamma-D-glutamyl-meso-2,6-diaminopimelate + D-Alanyl-D-alanine => UDP-N-acetylmuramoyl-L-alanyl-D-glutamyl-6-carboxy-L-lysyl-D-alanyl-D-alanine. ATP + UDP-N-acetylmuramoyl-L-alanyl-gamma-D-glutamyl-meso-2,6-diaminopimelate + D-Alanyl-D-alanine <=> ADP + Orthophosphate + UDP-N-acetylmuramoyl-L-alanyl-D-glutamyl-6-carboxy-L-lysyl-D-alanyl-D-alanine (R04617, EC 6.3.2.10). Catalysed by UDP-N-acetylmuramoyl-tripeptide--D-alanyl-D-alanine ligase: murF.
* UDP-N-acetylmuramoyl-L-alanyl-D-glutamyl-6-carboxy-L-lysyl-D-alanyl-D-alanine + di-trans,poly-cis-Undecaprenyl phosphate => Undecaprenyl-diphospho-N-acetylmuramoyl-L-alanyl-D-glutamyl-meso-2,6-diaminopimeloyl-D-alanyl-D-alanine. UDP-N-acetylmuramoyl-L-alanyl-D-glutamyl-6-carboxy-L-lysyl-D-alanyl-D-alanine + di-trans,poly-cis-Undecaprenyl phosphate <=> UMP + Undecaprenyl-diphospho-N-acetylmuramoyl-L-alanyl-D-glutamyl-meso-2,6-diaminopimeloyl-D-alanyl-D-alanine (R05630, EC 2.7.8.13). Catalysed by phospho-N-acetylmuramoyl-pentapeptide-transferase: mraY.
* Undecaprenyl-diphospho-N-acetylmuramoyl-L-alanyl-D-glutamyl-meso-2,6-diaminopimeloyl-D-alanyl-D-alanine => Undecaprenyl-diphospho-N-acetylmuramoyl-(N-acetylglucosamine)-L-alanyl-D-glutamyl-meso-2,6-diaminopimeloyl-D-alanyl-D-alanine. Undecaprenyl-diphospho-N-acetylmuramoyl-L-alanyl-D-glutamyl-meso-2,6-diaminopimeloyl-D-alanyl-D-alanine + UDP-N-acetyl-alpha-D-glucosamine <=> Undecaprenyl-diphospho-N-acetylmuramoyl-(N-acetylglucosamine)-L-alanyl-D-glutamyl-meso-2,6-diaminopimeloyl-D-alanyl-D-alanine + UDP (R05032, EC 2.4.1.227). Catalysed by UDP-N-acetylglucosamine--N-acetylmuramyl-(pentapeptide) pyrophosphoryl-undecaprenol N-acetylglucosamine transferase: murG.
* UDP-N-acetyl-3-(1-carboxyvinyl)-D-glucosamine => UDP-N-acetylmuramate. UDP-N-acetylmuramate + NADP+ <=> UDP-N-acetyl-3-(1-carboxyvinyl)-D-glucosamine + NADPH + H+ (R03192, EC 1.3.1.98). Catalysed by UDP-N-acetylmuramate dehydrogenase: murB.
* D-Alanine <=> D-Alanyl-D-alanine. ATP + 2 D-Alanine <=> ADP + Orthophosphate + D-Alanyl-D-alanine (R01150, EC 6.3.2.4). Catalysed by D-alanine-D-alanine ligase: BSUIS_A1320, BSUIS_A1480.
* trans,trans-Farnesyl diphosphate => di-trans,poly-cis-Undecaprenyl diphosphate. trans,trans-Farnesyl diphosphate + 8 Isopentenyl diphosphate <=> di-trans,poly-cis-Undecaprenyl diphosphate + 8 Diphosphate (R06447, EC 2.5.1.31). Catalysed by undecaprenyl diphosphate synthase: uppS (BSUIS_A1205).
* di-trans,poly-cis-Undecaprenyl diphosphate => di-trans,poly-cis-Undecaprenyl phosphate. di-trans,poly-cis-Undecaprenyl diphosphate + H2O <=> di-trans,poly-cis-Undecaprenyl phosphate + Orthophosphate (R05627, EC 3.6.1.27). Catalysed by undecaprenyl-diphosphatase: BSUIS_B1037.

## Other genes on the map
* mtgA (BSUIS_B1252): monofunctional biosynthetic peptidoglycan transglycosylase [K03814; EC 2.4.99.28]
* BSUIS_A0612: penicillin-binding protein, 1A family [K05366; EC 2.4.99.28, 3.4.16.4]
* BSUIS_A0956: penicillin-binding protein, 1A family [K05366; EC 2.4.99.28, 3.4.16.4]
* BSUIS_A0122: penicillin-binding protein, 1A family [K05366; EC 2.4.99.28, 3.4.16.4]
* penA (BSUIS_A1489): Penicillin-binding protein 2 [K03587; EC 3.4.16.4]
* BSUIS_A1035: Serine-type D-Ala-D-Ala carboxypeptidase [K07258; EC 3.4.16.4]

Name of this pathway: Peptidoglycan biosynthesis - Brucella suis ATCC 23445
KEGG pathway bmt00550
Class: Metabolism > Glycan biosynthesis and metabolism

Peptidoglycan is a macromolecule made of long aminosugar strands cross-linked by short peptides. It forms the cell wall in bacteria surrounding the cytoplasmic membrane. The glycan strands are typically comprised of repeating N-acetylglucosamine (GlcNAc) and N-acetylmuramic acid (MurNAc) disaccharides. Each MurNAc is linked to a peptide of three to five amino acid residues. Disaccharide subunits are first assembled on the cytoplasmic side of the bacterial membrane on a polyisoprenoid anchor (lipid I and II). Polymerization of disaccharide subunits by transglycosylases and cross-linking of glycan strands by transpeptidases occur on the other side of the membrane. Bacterial cell wall biosynthesis inhibitors form a major class of antibiotics.
